Carbon metabolism - Salinimonas iocasae
KEGG pathway salk01200
Organism: Salinimonas iocasae (Prokaryotes > Bacteria > other Gammaproteobacteria > Salinimonas)
Projected from a reference pathway through KEGG orthologs, so not all of it need apply to this organism.
Class: Pathway map

## Pentose phosphate pathway (Pentose phosphate cycle) (module M00004, complete in this genome)
1. beta-D-Glucose 6-phosphate => D-Glucono-1,5-lactone 6-phosphate. beta-D-Glucose 6-phosphate + NADP+ <=> D-Glucono-1,5-lactone 6-phosphate + NADPH + H+ (R02736, EC 1.1.1.363, 1.1.1.49). Catalysed by glucose-6-phosphate 1-dehydrogenase: zwf (FBQ74_07505). Alternatively: beta-D-Glucose 6-phosphate + NAD+ <=> D-Glucono-1,5-lactone 6-phosphate + NADH + H+ (R10907, EC 1.1.1.363). Catalysed by glucose-6-phosphate 1-dehydrogenase: zwf.
2. D-Glucono-1,5-lactone 6-phosphate => 6-Phospho-D-gluconate. D-Glucono-1,5-lactone 6-phosphate + H2O <=> 6-Phospho-D-gluconate (R02035, EC 3.1.1.31). Catalysed by 6-phosphogluconolactonase: pgl (FBQ74_07510).
3. 6-Phospho-D-gluconate => D-Ribulose 5-phosphate. 6-Phospho-D-gluconate + NADP+ <=> D-Ribulose 5-phosphate + CO2 + NADPH + H+ (R01528, EC 1.1.1.44). Catalysed by 6-phosphogluconate dehydrogenase: gndA (FBQ74_07560). Alternatively: 6-Phospho-D-gluconate + NAD+ <=> D-Ribulose 5-phosphate + CO2 + NADH + H+ (R10221, EC 1.1.1.343). Catalysed by 6-phosphogluconate dehydrogenase: gndA.
4. D-Ribulose 5-phosphate <=> D-Xylulose 5-phosphate (R01529, EC 5.1.3.1). Catalysed by ribulose-phosphate 3-epimerase: FBQ74_15650.
5. From the product of step 3: D-Ribulose 5-phosphate <=> D-Ribose 5-phosphate. D-Ribose 5-phosphate <=> D-Ribulose 5-phosphate (R01056, EC 5.3.1.6). Catalysed by ribose 5-phosphate isomerase A: rpiA (FBQ74_04590).
6. D-Ribose 5-phosphate + D-Xylulose 5-phosphate <=> Sedoheptulose 7-phosphate + D-Glyceraldehyde 3-phosphate. Sedoheptulose 7-phosphate + D-Glyceraldehyde 3-phosphate <=> D-Ribose 5-phosphate + D-Xylulose 5-phosphate (R01641, EC 2.2.1.1). Catalysed by transketolase: tkt (FBQ74_03020), tkt (FBQ74_13785).
7. Sedoheptulose 7-phosphate + D-Glyceraldehyde 3-phosphate <=> D-Erythrose 4-phosphate + D-Fructose 6-phosphate (R08575, EC 2.2.1.2). Catalysed by transaldolase: tal (FBQ74_03025), tal (FBQ74_04250).
8. D-Erythrose 4-phosphate + D-Xylulose 5-phosphate <=> D-Fructose 6-phosphate + D-Glyceraldehyde 3-phosphate. D-Fructose 6-phosphate + D-Glyceraldehyde 3-phosphate <=> D-Erythrose 4-phosphate + D-Xylulose 5-phosphate (R01067, EC 2.2.1.1). Catalysed by transketolase: tkt.
9. D-Fructose 6-phosphate <=> alpha-D-Glucose 6-phosphate. alpha-D-Glucose 6-phosphate <=> D-Fructose 6-phosphate (R13199, EC 5.3.1.9). Catalysed by glucose-6-phosphate isomerase: FBQ74_04245.
10. alpha-D-Glucose 6-phosphate <=> beta-D-Glucose 6-phosphate (R02739, EC 5.3.1.9). Catalysed by glucose-6-phosphate isomerase: FBQ74_04245.

## Glycolysis (Embden-Meyerhof pathway), glucose => pyruvate (module M00001, complete in this genome)
1. alpha-D-Glucose => alpha-D-Glucose 6-phosphate. ATP + alpha-D-Glucose <=> ADP + alpha-D-Glucose 6-phosphate (R01786, EC 2.7.1.2). Catalysed by glucokinase: FBQ74_07520.
2. alpha-D-Glucose 6-phosphate <=> D-Fructose 6-phosphate. Reaction R13199 (FBQ74_04245), as in step 9 of module M00004.
3. D-Fructose 6-phosphate => D-Fructose 1,6-bisphosphate. ATP + D-Fructose 6-phosphate <=> ADP + D-Fructose 1,6-bisphosphate (R00756, EC 2.7.1.11). Catalysed by 6-phosphofructokinase 1: FBQ74_08560.
4. D-Fructose 1,6-bisphosphate <=> Glycerone phosphate + D-Glyceraldehyde 3-phosphate (R01068, EC 4.1.2.13). Catalysed by fructose-bisphosphate aldolase, class I: FBQ74_13770.
5. Glycerone phosphate <=> D-Glyceraldehyde 3-phosphate. D-Glyceraldehyde 3-phosphate <=> Glycerone phosphate (R01015, EC 5.3.1.1). Catalysed by triosephosphate isomerase (TIM): FBQ74_09040.
6. D-Glyceraldehyde 3-phosphate <=> 3-Phospho-D-glyceroyl phosphate. D-Glyceraldehyde 3-phosphate + Orthophosphate + NAD+ <=> 3-Phospho-D-glyceroyl phosphate + NADH + H+ (R01061, EC 1.2.1.12). Catalysed by glyceraldehyde 3-phosphate dehydrogenase (phosphorylating): gap (FBQ74_07540), FBQ74_07575.
7. 3-Phospho-D-glyceroyl phosphate <=> 3-Phospho-D-glycerate. ATP + 3-Phospho-D-glycerate <=> ADP + 3-Phospho-D-glyceroyl phosphate (R01512, EC 2.7.2.3). Catalysed by phosphoglycerate kinase: FBQ74_13775.
8. 3-Phospho-D-glycerate <=> 2-Phospho-D-glycerate. 2-Phospho-D-glycerate <=> 3-Phospho-D-glycerate (R01518, EC 5.4.2.11). Catalysed by 2,3-bisphosphoglycerate-dependent phosphoglycerate mutase: gpmA (FBQ74_16100).
9. 2-Phospho-D-glycerate <=> Phosphoenolpyruvate. 2-Phospho-D-glycerate <=> Phosphoenolpyruvate + H2O (R00658, EC 4.2.1.11). Catalysed by enolase 1/2/3: FBQ74_13315.
10. Phosphoenolpyruvate => Pyruvate. ATP + Pyruvate <=> ADP + Phosphoenolpyruvate (R00200, EC 2.7.1.40). Catalysed by pyruvate kinase: pyk (FBQ74_07495).

## Citrate cycle (TCA cycle, Krebs cycle) (module M00009, complete in this genome)
1. Acetyl-CoA + Oxaloacetate <=> Citrate. Citrate + CoA <=> Acetyl-CoA + H2O + Oxaloacetate (R00351, EC 2.3.3.1, 2.3.3.5). Catalysed by citrate synthase: gltA (FBQ74_08810); 2-methylcitrate synthase: prpC (FBQ74_04100).
2. Citrate => Isocitrate. Citrate <=> cis-Aconitate + H2O (R01325, EC 4.2.1.3). Catalysed by aconitate hydratase: acnA (FBQ74_01470); aconitate hydratase 2 / 2-methylisocitrate dehydratase: acnB (FBQ74_14145). Then: Isocitrate <=> cis-Aconitate + H2O (R01900, EC 4.2.1.3). Catalysed by aconitate hydratase: acnA; aconitate hydratase 2 / 2-methylisocitrate dehydratase: acnB. Alternatively: Citrate <=> Isocitrate (R01324, EC 4.2.1.3). Catalysed by aconitate hydratase: acnA; aconitate hydratase 2 / 2-methylisocitrate dehydratase: acnB.
3. Isocitrate => 2-Oxoglutarate. Isocitrate + NADP+ <=> Oxalosuccinate + NADPH + H+ (R01899, EC 1.1.1.42). Catalysed by isocitrate dehydrogenase: FBQ74_07430. Then: Oxalosuccinate <=> 2-Oxoglutarate + CO2 (R00268, EC 1.1.1.42). Catalysed by isocitrate dehydrogenase: FBQ74_07430. Alternatively: Isocitrate + NADP+ <=> 2-Oxoglutarate + CO2 + NADPH + H+ (R00267, EC 1.1.1.42). Catalysed by isocitrate dehydrogenase: FBQ74_07430. Alternatively: Isocitrate + NAD+ <=> 2-Oxoglutarate + CO2 + NADH + H+ (R00709, EC 1.1.1.41). Catalysed by isocitrate dehydrogenase (NAD+): FBQ74_13035.
4. 2-Oxoglutarate + Enzyme N6-(lipoyl)lysine => [Dihydrolipoyllysine-residue succinyltransferase] S-succinyldihydrolipoyllysine. 2-Oxoglutarate + Thiamin diphosphate <=> 3-Carboxy-1-hydroxypropyl-ThPP + CO2 (R00621, EC 1.2.4.2). Catalysed by 2-oxoglutarate dehydrogenase E1 component: FBQ74_08785. Then: 3-Carboxy-1-hydroxypropyl-ThPP + Enzyme N6-(lipoyl)lysine <=> [Dihydrolipoyllysine-residue succinyltransferase] S-succinyldihydrolipoyllysine + Thiamin diphosphate (R03316, EC 1.2.4.2). Catalysed by 2-oxoglutarate dehydrogenase E1 component: FBQ74_08785. Alternatively: 2-Oxoglutarate + Enzyme N6-(lipoyl)lysine <=> [Dihydrolipoyllysine-residue succinyltransferase] S-succinyldihydrolipoyllysine + CO2 (R01700, EC 1.2.4.2). Catalysed by 2-oxoglutarate dehydrogenase E1 component: FBQ74_08785.
5. [Dihydrolipoyllysine-residue succinyltransferase] S-succinyldihydrolipoyllysine => Succinyl-CoA + Enzyme N6-(dihydrolipoyl)lysine. Succinyl-CoA + Enzyme N6-(dihydrolipoyl)lysine <=> CoA + [Dihydrolipoyllysine-residue succinyltransferase] S-succinyldihydrolipoyllysine (R02570, EC 2.3.1.61). Catalysed by 2-oxoglutarate dehydrogenase E2 component (dihydrolipoamide succinyltransferase): odhB (FBQ74_08780).
6. Enzyme N6-(dihydrolipoyl)lysine => Enzyme N6-(lipoyl)lysine. Enzyme N6-(dihydrolipoyl)lysine + NAD+ <=> Enzyme N6-(lipoyl)lysine + NADH + H+ (R07618, EC 1.8.1.4). Catalysed by dihydrolipoyl dehydrogenase: lpdA (FBQ74_04535).
7. Succinyl-CoA <=> Succinate. ATP + Succinate + CoA <=> ADP + Orthophosphate + Succinyl-CoA (R00405, EC 6.2.1.5). Catalysed by succinyl-CoA synthetase alpha subunit: sucD (FBQ74_08770); succinyl-CoA synthetase beta subunit: sucC (FBQ74_08775).
8. Succinate <=> Fumarate. Quinone + Succinate <=> Hydroquinone + Fumarate (R02164, EC 1.3.5.1). Catalysed by succinate dehydrogenase flavoprotein subunit: sdhA (FBQ74_08795); succinate dehydrogenase iron-sulfur subunit: FBQ74_08790; succinate dehydrogenase cytochrome b subunit: sdhC (FBQ74_08805); succinate dehydrogenase membrane anchor subunit: sdhD (FBQ74_08800).
9. Fumarate <=> (S)-Malate. (S)-Malate <=> Fumarate + H2O (R01082, EC 4.2.1.2). Catalysed by fumarate hydratase, class I: FBQ74_08390; fumarate hydratase, class II: FBQ74_06840.
10. (S)-Malate <=> Oxaloacetate. (S)-Malate + NAD+ <=> Oxaloacetate + NADH + H+ (R00342, EC 1.1.1.37). Catalysed by malate dehydrogenase: mdh (FBQ74_02730).

## Methylcitrate cycle (module M00982, complete in this genome)
1. Oxaloacetate + Propanoyl-CoA <=> 2-Methylcitrate. 2-Methylcitrate + CoA <=> Propanoyl-CoA + Oxaloacetate + H2O (R00931, EC 2.3.3.5). Catalysed by 2-methylcitrate synthase: prpC.
2. 2-Methylcitrate => 2-Methyl-trans-aconitate. 2-Methylcitrate <=> 2-Methyl-trans-aconitate + H2O (R11263, EC 4.2.1.117). Catalysed by 2-methylcitrate dehydratase (2-methyl-trans-aconitate forming): acnD (FBQ74_04095).
3. 2-Methyl-trans-aconitate <=> (Z)-But-2-ene-1,2,3-tricarboxylate (R11264, EC 5.3.3.-). Catalysed by 2-methylaconitate isomerase: prpF (FBQ74_04090).
  Alternative to steps 2-3: 2-Methylcitrate => (Z)-But-2-ene-1,2,3-tricarboxylate. 2-Methylcitrate <=> (Z)-But-2-ene-1,2,3-tricarboxylate + H2O (R04424, EC 4.2.1.79). Catalysed by 2-methylcitrate dehydratase: FBQ74_09500.
4. (Z)-But-2-ene-1,2,3-tricarboxylate <=> (2S,3R)-3-Hydroxybutane-1,2,3-tricarboxylate. (2S,3R)-3-Hydroxybutane-1,2,3-tricarboxylate <=> (Z)-But-2-ene-1,2,3-tricarboxylate + H2O (R04425, EC 4.2.1.99). Catalysed by aconitate hydratase 2 / 2-methylisocitrate dehydratase: acnB; aconitate hydratase A / 2-methylisocitrate dehydratase: acnA.
5. (2S,3R)-3-Hydroxybutane-1,2,3-tricarboxylate <=> Succinate. (2S,3R)-3-Hydroxybutane-1,2,3-tricarboxylate <=> Pyruvate + Succinate (R00409, EC 4.1.3.30). Catalysed by isocitrate/methylisocitrate lyase: FBQ74_05320; methylisocitrate lyase: prpB (FBQ74_04105).
6. Succinate <=> Fumarate. Reaction R02164 (sdhA, FBQ74_08790, sdhC, sdhD), as in step 8 of module M00009.
7. Fumarate <=> (S)-Malate. Reaction R01082 (FBQ74_08390, FBQ74_06840), as in step 9 of module M00009.
8. (S)-Malate <=> Oxaloacetate. Reaction R00342 (mdh), as in step 10 of module M00009.

## Glyoxylate cycle (module M00012, complete in this genome)
1. Acetyl-CoA + Oxaloacetate <=> Citrate. Reaction R00351 (gltA, prpC), as in step 1 of module M00009.
2. Citrate => cis-Aconitate. Reaction R01325 (acnA, acnB), as in step 2 of module M00009.
3. cis-Aconitate => Isocitrate. Reaction R01900 (acnA, acnB), as in step 2 of module M00009.
4. Isocitrate => Glyoxylate. Isocitrate <=> Succinate + Glyoxylate (R00479, EC 4.1.3.1). Catalysed by isocitrate/methylisocitrate lyase: FBQ74_05320.
5. Acetyl-CoA + Glyoxylate <=> (S)-Malate. (S)-Malate + CoA <=> Acetyl-CoA + H2O + Glyoxylate (R00472, EC 2.3.3.9). Catalysed by malate synthase: FBQ74_05310.
6. (S)-Malate <=> Oxaloacetate. Reaction R00342 (mdh), as in step 10 of module M00009.

## Entner-Doudoroff pathway, glucose-6P => glyceraldehyde-3P + pyruvate (module M00008, complete in this genome)
1. beta-D-Glucose 6-phosphate => D-Glucono-1,5-lactone 6-phosphate. Reaction R02736 (zwf), as in step 1 of module M00004.
2. D-Glucono-1,5-lactone 6-phosphate => 6-Phospho-D-gluconate. Reaction R02035 (pgl), as in step 2 of module M00004.
3. 6-Phospho-D-gluconate => 2-Dehydro-3-deoxy-6-phospho-D-gluconate. 6-Phospho-D-gluconate <=> 2-Dehydro-3-deoxy-6-phospho-D-gluconate + H2O (R02036, EC 4.2.1.12). Catalysed by phosphogluconate dehydratase: FBQ74_07515.
4. 2-Dehydro-3-deoxy-6-phospho-D-gluconate <=> D-Glyceraldehyde 3-phosphate + Pyruvate (R05605, EC 4.1.2.14). Catalysed by 2-dehydro-3-deoxyphosphogluconate aldolase / (4S)-4-hydroxy-2-oxoglutarate aldolase: FBQ74_07525.

## Glycine cleavage system (module M00621, complete in this genome)
1. Glycine + Lipoylprotein <=> [Protein]-S8-aminomethyldihydrolipoyllysine + CO2 (R03425, EC 1.4.4.2). Catalysed by glycine cleavage system P protein (glycine dehydrogenase): gcvP (FBQ74_04660).
2. [Protein]-S8-aminomethyldihydrolipoyllysine + Tetrahydrofolate <=> Dihydrolipoylprotein + 5,10-Methylenetetrahydrofolate + Ammonia (R04125, EC 2.1.2.10). Catalysed by glycine cleavage system T protein (aminomethyltransferase): gcvT (FBQ74_04650).
3. Dihydrolipoylprotein => Lipoylprotein. Dihydrolipoylprotein + NAD+ <=> Lipoylprotein + NADH + H+ (R03815, EC 1.8.1.4). Catalysed by dihydrolipoyl dehydrogenase: lpdA.
4. From the substrate of step 2: Glycine + Tetrahydrofolate => Ammonia + 5,10-Methylenetetrahydrofolate. Glycine + Tetrahydrofolate + NAD+ <=> 5,10-Methylenetetrahydrofolate + Ammonia + CO2 + NADH + H+ (R01221, EC 1.4.1.27). Catalysed by glycine cleavage system P protein (glycine dehydrogenase): gcvP; dihydrolipoyl dehydrogenase: lpdA; glycine cleavage system T protein (aminomethyltransferase): gcvT; glycine cleavage system H protein: gcvH (FBQ74_04655).

## Serine biosynthesis, glycerate-3P => serine (module M00020, complete in this genome)
1. 3-Phospho-D-glycerate => 3-Phosphonooxypyruvate. 3-Phospho-D-glycerate + NAD+ <=> 3-Phosphonooxypyruvate + NADH + H+ (R01513, EC 1.1.1.95). Catalysed by D-3-phosphoglycerate dehydrogenase / 2-oxoglutarate reductase: serA (FBQ74_04585).
2. 3-Phosphonooxypyruvate => O-Phospho-L-serine. O-Phospho-L-serine + 2-Oxoglutarate <=> 3-Phosphonooxypyruvate + L-Glutamate (R04173, EC 2.6.1.52). Catalysed by phosphoserine aminotransferase: serC (FBQ74_07835).
3. O-Phospho-L-serine => L-Serine. O-Phospho-L-serine + H2O <=> L-Serine + Orthophosphate (R00582, EC 3.1.3.3). Catalysed by phosphoserine phosphatase: serB (FBQ74_05825).

## Cysteine biosynthesis, serine => cysteine (module M00021, complete in this genome)
1. L-Serine => O-Acetyl-L-serine. L-Serine + Acetyl-CoA <=> O-Acetyl-L-serine + CoA (R00586, EC 2.3.1.30). Catalysed by serine O-acetyltransferase: cysE (FBQ74_00840), cysE (FBQ74_05420).
2. O-Acetyl-L-serine + Hydrogen sulfide => L-Cysteine. O-Acetyl-L-serine + Hydrogen sulfide <=> L-Cysteine + Acetate (R00897, EC 2.5.1.47). Catalysed by cysteine synthase: FBQ74_02240, cysK (FBQ74_09220).

## Reductive pentose phosphate cycle (Calvin cycle) (module M00165, partly present)
1. CO2 + D-Ribulose 1,5-bisphosphate => 3-Phospho-D-glycerate. Reaction R00024. No gene is listed for this step.
2. 3-Phospho-D-glycerate <=> 3-Phospho-D-glyceroyl phosphate. Reaction R01512 (FBQ74_13775), as in step 7 of module M00001.
3. 3-Phospho-D-glyceroyl phosphate <=> D-Glyceraldehyde 3-phosphate. Reaction R01061 (gap, FBQ74_07575), as in step 6 of module M00001.
4. D-Glyceraldehyde 3-phosphate <=> Glycerone phosphate. Reaction R01015 (FBQ74_09040), as in step 5 of module M00001.
5. D-Glyceraldehyde 3-phosphate + Glycerone phosphate <=> D-Fructose 1,6-bisphosphate. Reaction R01068 (FBQ74_13770), as in step 4 of module M00001.
6. D-Fructose 1,6-bisphosphate => D-Fructose 6-phosphate. D-Fructose 1,6-bisphosphate + H2O <=> D-Fructose 6-phosphate + Orthophosphate (R00762, EC 3.1.3.11). Catalysed by fructose-1,6-bisphosphatase I: FBQ74_00900.
7. D-Fructose 6-phosphate + D-Glyceraldehyde 3-phosphate <=> D-Erythrose 4-phosphate + D-Xylulose 5-phosphate. Reaction R01067 (tkt), as in step 8 of module M00004.
8. D-Erythrose 4-phosphate + Glycerone phosphate => Sedoheptulose 1,7-bisphosphate. Sedoheptulose 1,7-bisphosphate <=> Glycerone phosphate + D-Erythrose 4-phosphate (R01829, EC 4.1.2.13). Catalysed by fructose-bisphosphate aldolase, class I: FBQ74_13770.
9. From the product of step 7: D-Erythrose 4-phosphate + D-Fructose 6-phosphate <=> Sedoheptulose 7-phosphate + D-Glyceraldehyde 3-phosphate. Reaction R08575 (tal), as in step 7 of module M00004.
10. From the product of step 8: Sedoheptulose 1,7-bisphosphate => Sedoheptulose 7-phosphate. Reaction R01845. No gene is listed for this step.
11. Sedoheptulose 7-phosphate + D-Glyceraldehyde 3-phosphate <=> D-Ribose 5-phosphate + D-Xylulose 5-phosphate. Reaction R01641 (tkt), as in step 6 of module M00004.
12. D-Ribose 5-phosphate <=> D-Ribulose 5-phosphate. Reaction R01056 (rpiA), as in step 5 of module M00004.
13. From the product of step 11: D-Xylulose 5-phosphate <=> D-Ribulose 5-phosphate. Reaction R01529 (FBQ74_15650), as in step 4 of module M00004.
14. D-Ribulose 5-phosphate => D-Ribulose 1,5-bisphosphate. ATP + D-Ribulose 5-phosphate <=> ADP + D-Ribulose 1,5-bisphosphate (R01523, EC 2.7.1.19). Catalysed by phosphoribulokinase: FBQ74_16475.

## Photorespiration (module M00532, partly present)
1. D-Ribulose 1,5-bisphosphate => 2-Phosphoglycolate + 3-Phospho-D-glycerate. Reaction R03140. No gene is listed for this step.
2. 2-Phosphoglycolate => Glycolate. Reaction R01334. No gene is listed for this step.
3. Glycolate + Oxygen => Glyoxylate + Hydrogen peroxide. Reaction R00475. No gene is listed for this step.
4. Hydrogen peroxide => Oxygen. 2 Hydrogen peroxide <=> Oxygen + 2 H2O (R00009, EC 1.11.1.6). Catalysed by catalase: FBQ74_15740, FBQ74_18185.
5. From the product of step 3: Glyoxylate + L-Glutamate => 2-Oxoglutarate + Glycine. Glycine + 2-Oxoglutarate <=> Glyoxylate + L-Glutamate (R00372, EC 2.6.1.44). Catalysed by alanine-glyoxylate transaminase / serine-glyoxylate transaminase / serine-pyruvate transaminase: FBQ74_08335.
  Alternative to step 5: Glyoxylate => Glycine. L-Alanine + Glyoxylate <=> Pyruvate + Glycine (R00369, EC 2.6.1.44). Catalysed by alanine-glyoxylate transaminase / serine-glyoxylate transaminase / serine-pyruvate transaminase: FBQ74_08335.
6. Glycine => L-Serine. 5,10-Methylenetetrahydrofolate + Glycine + H2O <=> Tetrahydrofolate + L-Serine (R00945, EC 2.1.2.1). Catalysed by glycine hydroxymethyltransferase: FBQ74_05855.
7. L-Serine + Glyoxylate <=> Hydroxypyruvate + Glycine (R00588, EC 2.6.1.45). Catalysed by alanine-glyoxylate transaminase / serine-glyoxylate transaminase / serine-pyruvate transaminase: FBQ74_08335.
8. Hydroxypyruvate => D-Glycerate. D-Glycerate + NAD+ <=> Hydroxypyruvate + NADH + H+ (R01388, EC 1.1.1.29). Catalysed by glycerate dehydrogenase: FBQ74_16950.
9. D-Glycerate => 3-Phospho-D-glycerate. ATP + D-Glycerate <=> ADP + 3-Phospho-D-glycerate (R01514, EC 2.7.1.31). Catalysed by D-glycerate 3-kinase: FBQ74_09165.
10. From the product of step 7: Glycine => Ammonia. Reaction R01221 (gcvP, lpdA, gcvT, gcvH), as in step 4 of module M00621.

## C4-dicarboxylic acid cycle, phosphoenolpyruvate carboxykinase type (module M00170, partly present)
1. Phosphoenolpyruvate => Oxaloacetate. Orthophosphate + Oxaloacetate <=> H2O + Phosphoenolpyruvate + CO2 (R00345, EC 4.1.1.31). Catalysed by phosphoenolpyruvate carboxylase: FBQ74_02740.
2. Oxaloacetate <=> L-Aspartate. Reaction R00355. No gene is listed for this step.
3. L-Aspartate <=> Oxaloacetate. Reaction R00355. No gene is listed for this step.
4. Oxaloacetate => Phosphoenolpyruvate. ATP + Oxaloacetate <=> ADP + Phosphoenolpyruvate + CO2 (R00341, EC 4.1.1.49). Catalysed by phosphoenolpyruvate carboxykinase (ATP): FBQ74_01405.

## Further reactions
  Acetyl-CoA => Malonyl-CoA. ATP + Acetyl-CoA + HCO3- <=> ADP + Orthophosphate + Malonyl-CoA (R00742, EC 6.4.1.2). Catalysed by acetyl-CoA carboxylase, biotin carboxylase subunit: accC (FBQ74_16395); acetyl-CoA carboxylase carboxyl transferase subunit beta: FBQ74_06540; acetyl-CoA carboxylase biotin carboxyl carrier protein: FBQ74_16390.
  3-Hydroxypropionyl-CoA => Propenoyl-CoA. 3-Hydroxypropionyl-CoA <=> Propenoyl-CoA + H2O (R03045, EC 4.2.1.17). Catalysed by 3-hydroxyacyl-CoA dehydrogenase / enoyl-CoA hydratase / 3-hydroxybutyryl-CoA epimerase: fadJ (FBQ74_11770); 3-hydroxyacyl-CoA dehydrogenase / enoyl-CoA hydratase / 3-hydroxybutyryl-CoA epimerase / enoyl-CoA isomerase: fadB (FBQ74_14845).
  Crotonoyl-CoA <=> (S)-3-Hydroxybutanoyl-CoA. (S)-3-Hydroxybutanoyl-CoA <=> Crotonoyl-CoA + H2O (R03026, EC 4.2.1.17). Catalysed by 3-hydroxyacyl-CoA dehydrogenase / enoyl-CoA hydratase / 3-hydroxybutyryl-CoA epimerase: fadJ; 3-hydroxyacyl-CoA dehydrogenase / enoyl-CoA hydratase / 3-hydroxybutyryl-CoA epimerase / enoyl-CoA isomerase: fadB.
  (S)-3-Hydroxybutanoyl-CoA <=> Acetoacetyl-CoA. (S)-3-Hydroxybutanoyl-CoA + NAD+ <=> Acetoacetyl-CoA + NADH + H+ (R01975, EC 1.1.1.35). Catalysed by 3-hydroxyacyl-CoA dehydrogenase / enoyl-CoA hydratase / 3-hydroxybutyryl-CoA epimerase: fadJ; 3-hydroxyacyl-CoA dehydrogenase / enoyl-CoA hydratase / 3-hydroxybutyryl-CoA epimerase / enoyl-CoA isomerase: fadB.
  Acetoacetyl-CoA <=> Acetyl-CoA. 2 Acetyl-CoA <=> CoA + Acetoacetyl-CoA (R00238, EC 2.3.1.9). Catalysed by acetyl-CoA C-acetyltransferase: FBQ74_10040.
  Pyruvate => Phosphoenolpyruvate. ATP + Pyruvate + H2O <=> AMP + Phosphoenolpyruvate + Orthophosphate (R00199, EC 2.7.9.2). Catalysed by pyruvate, water dikinase: ppsA (FBQ74_07380).
  Acetoacetyl-CoA <=> (R)-3-Hydroxybutanoyl-CoA. (R)-3-Hydroxybutanoyl-CoA + NADP+ <=> Acetoacetyl-CoA + NADPH + H+ (R01977, EC 1.1.1.36). Catalysed by acetoacetyl-CoA reductase: phbB (FBQ74_15815).
  (S)-Malate <=> Pyruvate. (S)-Malate + NAD+ <=> Pyruvate + CO2 + NADH + H+ (R00214, EC 1.1.1.38). Catalysed by malate dehydrogenase (oxaloacetate-decarboxylating): FBQ74_15575.
  Acetate => Acetyl-CoA. ATP + Acetate + CoA <=> AMP + Diphosphate + Acetyl-CoA (R00235, EC 6.2.1.1). Catalysed by acetyl-CoA synthetase: acs (FBQ74_02595).
  10-Formyltetrahydrofolate => 5,10-Methenyltetrahydrofolate. 5,10-Methenyltetrahydrofolate + H2O <=> 10-Formyltetrahydrofolate + H+ (R01655, EC 3.5.4.9). Catalysed by methylenetetrahydrofolate dehydrogenase (NADP+) / methenyltetrahydrofolate cyclohydrolase: folD (FBQ74_05590).
  5,10-Methenyltetrahydrofolate => 5,10-Methylenetetrahydrofolate. 5,10-Methylenetetrahydrofolate + NADP+ <=> 5,10-Methenyltetrahydrofolate + NADPH (R01220, EC 1.5.1.5). Catalysed by methylenetetrahydrofolate dehydrogenase (NADP+) / methenyltetrahydrofolate cyclohydrolase: folD.
  5,10-Methylenetetrahydrofolate => 5-Methyltetrahydrofolate. 5-Methyltetrahydrofolate + NAD+ <=> 5,10-Methylenetetrahydrofolate + NADH + H+ (R07168, EC 1.5.1.54). Catalysed by methylenetetrahydrofolate reductase (NADH): metF (FBQ74_02120).
  3-Oxopropanoate => Acetyl-CoA. 3-Oxopropanoate + CoA + NAD+ <=> Acetyl-CoA + CO2 + NADH + H+ (R00705, EC 1.2.1.18, 1.2.1.27). Catalysed by malonate-semialdehyde dehydrogenase (acetylating) / methylmalonate-semialdehyde dehydrogenase: FBQ74_08640.
  3-Oxopropanoate => Acetyl-CoA. 3-Oxopropanoate + CoA + NADP+ <=> Acetyl-CoA + CO2 + NADPH + H+ (R00706, EC 1.2.1.18). Catalysed by malonate-semialdehyde dehydrogenase (acetylating) / methylmalonate-semialdehyde dehydrogenase: FBQ74_08640.
  2-Dehydro-3-deoxy-D-gluconate => 2-Dehydro-3-deoxy-6-phospho-D-gluconate. ATP + 2-Dehydro-3-deoxy-D-gluconate <=> ADP + 2-Dehydro-3-deoxy-6-phospho-D-gluconate (R01541, EC 2.7.1.45). Catalysed by 2-dehydro-3-deoxygluconokinase: FBQ74_01345.
  (S)-Malate <=> Pyruvate + CO2. (S)-Malate + NADP+ <=> Pyruvate + CO2 + NADPH + H+ (R00216, EC 1.1.1.40). Catalysed by malate dehydrogenase (oxaloacetate-decarboxylating)(NADP+): FBQ74_02130.
  D-Ribose 5-phosphate <=> 5-Phospho-alpha-D-ribose 1-diphosphate. ATP + D-Ribose 5-phosphate <=> AMP + 5-Phospho-alpha-D-ribose 1-diphosphate (R01049, EC 2.7.6.1). Catalysed by ribose-phosphate pyrophosphokinase: FBQ74_10715.
  Pyruvate => Acetyl-CoA. Pyruvate + CoA + NAD+ <=> Acetyl-CoA + CO2 + NADH + H+ (R00209, EC 1.2.1.104). Catalysed by pyruvate dehydrogenase E1 component: aceE (FBQ74_04525); dihydrolipoyl dehydrogenase: lpdA; pyruvate dehydrogenase E2 component (dihydrolipoyllysine-residue acetyltransferase): aceF (FBQ74_04530).
  Crotonoyl-CoA => Butanoyl-CoA. Butanoyl-CoA + NAD+ <=> Crotonoyl-CoA + NADH + H+ (R01171, EC 1.3.1.44). Catalysed by enoyl-[acyl-carrier protein] reductase / trans-2-enoyl-CoA reductase (NAD+): FBQ74_02750.
  2-Oxoglutarate => Succinyl-CoA. 2-Oxoglutarate + CoA + NAD+ <=> Succinyl-CoA + CO2 + NADH + H+ (R08549, EC 1.2.1.105). Catalysed by 2-oxoglutarate dehydrogenase E1 component: FBQ74_08785; dihydrolipoyl dehydrogenase: lpdA; 2-oxoglutarate dehydrogenase E2 component (dihydrolipoamide succinyltransferase): odhB.
  alpha-D-Glucose 6-phosphate <=> beta-D-Fructose 6-phosphate (R02740, EC 5.3.1.9). Catalysed by glucose-6-phosphate isomerase: FBQ74_04245.
  L-Serine => Ammonia + Pyruvate. L-Serine <=> Pyruvate + Ammonia (R00220, EC 4.3.1.17, 4.3.1.19). Catalysed by L-serine dehydratase: FBQ74_08405; threonine dehydratase: FBQ74_02830, ilvA (FBQ74_16875).
  D-Gluconic acid => 6-Phospho-D-gluconate. ATP + D-Gluconic acid <=> ADP + 6-Phospho-D-gluconate (R01737, EC 2.7.1.12). Catalysed by gluconokinase: FBQ74_10355.
  Formaldehyde => Formate. S-Formylglutathione + H2O <=> Formate + Glutathione (R00527, EC 3.1.2.12). Catalysed by S-formylglutathione hydrolase: fghA (FBQ74_02975).
  Formaldehyde => Formate. S-(Hydroxymethyl)glutathione + NAD+ <=> S-Formylglutathione + NADH + H+ (R06983, EC 1.1.1.284). Catalysed by S-(hydroxymethyl)glutathione dehydrogenase / alcohol dehydrogenase: FBQ74_02970, FBQ74_11080.

## Modules complete in this genome
  Serine biosynthesis, glycerate-3P => serine (M00020)
  Cysteine biosynthesis, serine => cysteine (M00021)
  Citrate cycle, first carbon oxidation, oxaloacetate => 2-oxoglutarate (M00010)
  Citrate cycle, second carbon oxidation, 2-oxoglutarate => oxaloacetate (M00011)
  Glyoxylate cycle (M00012)
  Glycolysis, core module involving three-carbon compounds (M00002)
  Pentose phosphate pathway (Pentose phosphate cycle) (M00004)
  PRPP biosynthesis, ribose-5P => PRPP (M00005)
  Pentose phosphate pathway, oxidative phase, glucose-6P => ribulose-5P (M00006)
  Glycolysis (Embden-Meyerhof pathway), glucose => pyruvate (M00001)
  Pentose phosphate pathway, non-oxidative phase, fructose-6P => ribose-5P (M00007)
  Entner-Doudoroff pathway, glucose-6P => glyceraldehyde-3P + pyruvate (M00008)
  Citrate cycle (TCA cycle, Krebs cycle) (M00009)
  Glycine cleavage system (M00621)
  CAM (Crassulacean acid metabolism), dark (M00168)
  Pyruvate oxidation, pyruvate => acetyl-CoA (M00307)
  Methylcitrate cycle (M00982)
